# Microbial metabolism in diverse environments - Klebsiella oxytoca KONIH1 (part 1 of 3)
KEGG pathway kok01120
Organism: Klebsiella oxytoca KONIH1 (Prokaryotes > Bacteria > Enterobacteria > Klebsiella)
Derived from the reference map by orthology, which does not show that the pathway is active here.
Class: Pathway map

## Pentose phosphate pathway (Pentose phosphate cycle) (module M00004, complete in this genome)
Step 1: beta-D-Glucose 6-phosphate <=> D-Glucono-1,5-lactone 6-phosphate. beta-D-Glucose 6-phosphate + NADP+ <=> D-Glucono-1,5-lactone 6-phosphate + NADPH + H+ (R02736, EC 1.1.1.363, 1.1.1.49). Catalysed by glucose-6-phosphate 1-dehydrogenase: KONIH1_18140. Alternatively: beta-D-Glucose 6-phosphate + NAD+ <=> D-Glucono-1,5-lactone 6-phosphate + NADH + H+ (R10907, EC 1.1.1.363). Catalysed by glucose-6-phosphate 1-dehydrogenase: KONIH1_18140.
Step 2: D-Glucono-1,5-lactone 6-phosphate <=> 6-Phospho-D-gluconate. D-Glucono-1,5-lactone 6-phosphate + H2O <=> 6-Phospho-D-gluconate (R02035, EC 3.1.1.31). Catalysed by 6-phosphogluconolactonase: KONIH1_02840, KONIH1_08845.
Step 3: 6-Phospho-D-gluconate <=> D-Ribulose 5-phosphate. 6-Phospho-D-gluconate + NADP+ <=> D-Ribulose 5-phosphate + CO2 + NADPH + H+ (R01528, EC 1.1.1.44). Catalysed by 6-phosphogluconate dehydrogenase: KONIH1_19455. Alternatively: 6-Phospho-D-gluconate + NAD+ <=> D-Ribulose 5-phosphate + CO2 + NADH + H+ (R10221, EC 1.1.1.343). Catalysed by 6-phosphogluconate dehydrogenase: KONIH1_19455.
Step 4: D-Ribulose 5-phosphate <=> D-Xylulose 5-phosphate (R01529, EC 5.1.3.1). Catalysed by ribulose-phosphate 3-epimerase: KONIH1_27110.
Step 5: From the product of step 3: D-Ribulose 5-phosphate <=> D-Ribose 5-phosphate. D-Ribose 5-phosphate <=> D-Ribulose 5-phosphate (R01056, EC 5.3.1.6). Catalysed by ribose 5-phosphate isomerase A: KONIH1_24865; ribose 5-phosphate isomerase B: KONIH1_02135, KONIH1_11485.
Step 6: D-Ribose 5-phosphate + D-Xylulose 5-phosphate <=> Sedoheptulose 7-phosphate + D-Glyceraldehyde 3-phosphate. Sedoheptulose 7-phosphate + D-Glyceraldehyde 3-phosphate <=> D-Ribose 5-phosphate + D-Xylulose 5-phosphate (R01641, EC 2.2.1.1). Catalysed by transketolase: KONIH1_07825, KONIH1_07830, KONIH1_09080, KONIH1_09085, KONIH1_10015, KONIH1_10020, KONIH1_11495, KONIH1_20655, KONIH1_20660, KONIH1_21270, KONIH1_24955.
Step 7: Sedoheptulose 7-phosphate + D-Glyceraldehyde 3-phosphate <=> D-Erythrose 4-phosphate + D-Fructose 6-phosphate (R08575, EC 2.2.1.2). Catalysed by transaldolase: KONIH1_04175, KONIH1_11490.
Step 8: D-Erythrose 4-phosphate + D-Xylulose 5-phosphate <=> D-Fructose 6-phosphate + D-Glyceraldehyde 3-phosphate. D-Fructose 6-phosphate + D-Glyceraldehyde 3-phosphate <=> D-Erythrose 4-phosphate + D-Xylulose 5-phosphate (R01067, EC 2.2.1.1). Catalysed by transketolase: KONIH1_07825, KONIH1_07830, KONIH1_09080, KONIH1_09085, KONIH1_10015, KONIH1_10020, KONIH1_11495, KONIH1_20655, KONIH1_20660, KONIH1_21270, KONIH1_24955.
Step 9: D-Fructose 6-phosphate <=> alpha-D-Glucose 6-phosphate. alpha-D-Glucose 6-phosphate <=> D-Fructose 6-phosphate (R13199, EC 5.3.1.9). Catalysed by glucose-6-phosphate isomerase: pgi (KONIH1_01715).
Step 10: alpha-D-Glucose 6-phosphate <=> beta-D-Glucose 6-phosphate (R02739, EC 5.1.3.15, 5.3.1.9). Catalysed by glucose-6-phosphate 1-epimerase: KONIH1_11775; glucose-6-phosphate isomerase: pgi.

## Phenylacetate degradation, phenylaxetate => acetyl-CoA/succinyl-CoA (module M00878, complete in this genome)
Step 1: Phenylacetic acid <=> Phenylacetyl-CoA. ATP + Phenylacetic acid + CoA <=> AMP + Diphosphate + Phenylacetyl-CoA (R02539, EC 6.2.1.30). Catalysed by phenylacetate-CoA ligase: KONIH1_13540.
Step 2: Phenylacetyl-CoA <=> 2-(1,2-Epoxy-1,2-dihydrophenyl)acetyl-CoA. Phenylacetyl-CoA + Oxygen + NADPH + H+ <=> 2-(1,2-Epoxy-1,2-dihydrophenyl)acetyl-CoA + H2O + NADP+ (R09838, EC 1.14.13.149). Catalysed by ring-1,2-phenylacetyl-CoA epoxidase subunit PaaA: paaA (KONIH1_13490); ring-1,2-phenylacetyl-CoA epoxidase subunit PaaB: paaB (KONIH1_13495); ring-1,2-phenylacetyl-CoA epoxidase subunit PaaC: KONIH1_13500; ring-1,2-phenylacetyl-CoA epoxidase subunit PaaD: KONIH1_13505; ring-1,2-phenylacetyl-CoA epoxidase subunit PaaE: KONIH1_13510.
Step 3: 2-(1,2-Epoxy-1,2-dihydrophenyl)acetyl-CoA <=> 2-Oxepin-2(3H)-ylideneacetyl-CoA (R09837, EC 5.3.3.18). Catalysed by 2-(1,2-epoxy-1,2-dihydrophenyl)acetyl-CoA isomerase: KONIH1_13520.
Step 4: 2-Oxepin-2(3H)-ylideneacetyl-CoA <=> 3-Oxo-5,6-dehydrosuberyl-CoA semialdehyde. 2-Oxepin-2(3H)-ylideneacetyl-CoA + H2O <=> 3-Oxo-5,6-dehydrosuberyl-CoA semialdehyde (R09836, EC 3.3.2.12). Catalysed by oxepin-CoA hydrolase / 3-oxo-5,6-dehydrosuberyl-CoA semialdehyde dehydrogenase: KONIH1_13485.
Step 5: 3-Oxo-5,6-dehydrosuberyl-CoA semialdehyde <=> 3-Oxo-5,6-dehydrosuberyl-CoA. 3-Oxo-5,6-dehydrosuberyl-CoA semialdehyde + NADP+ + H2O <=> 3-Oxo-5,6-dehydrosuberyl-CoA + NADPH + H+ (R09820, EC 1.2.1.91). Catalysed by oxepin-CoA hydrolase / 3-oxo-5,6-dehydrosuberyl-CoA semialdehyde dehydrogenase: KONIH1_13485.
Step 6: 3-Oxo-5,6-dehydrosuberyl-CoA <=> 5-Carboxy-2-pentenoyl-CoA. 3-Oxo-5,6-dehydrosuberyl-CoA + CoA <=> 5-Carboxy-2-pentenoyl-CoA + Acetyl-CoA (R09839, EC 2.3.1.223). Catalysed by 3-oxo-5,6-didehydrosuberyl-CoA/3-oxoadipyl-CoA thiolase: KONIH1_13535; 2-(1,2-epoxy-1,2-dihydrophenyl)acetyl-CoA isomerase: KONIH1_13520.
Step 7: 5-Carboxy-2-pentenoyl-CoA <=> (3S)-3-Hydroxyadipyl-CoA. 5-Carboxy-2-pentenoyl-CoA + H2O <=> (3S)-3-Hydroxyadipyl-CoA (R06942, EC 4.2.1.17). Catalysed by enoyl-CoA hydratase: KONIH1_13515; 3-hydroxyacyl-CoA dehydrogenase / enoyl-CoA hydratase / 3-hydroxybutyryl-CoA epimerase: fadJ (KONIH1_20865); 3-hydroxyacyl-CoA dehydrogenase / enoyl-CoA hydratase / 3-hydroxybutyryl-CoA epimerase / enoyl-CoA isomerase: fadB (KONIH1_01305).
Step 8: (3S)-3-Hydroxyadipyl-CoA <=> 3-Oxoadipyl-CoA. (3S)-3-Hydroxyadipyl-CoA + NAD+ <=> 3-Oxoadipyl-CoA + NADH + H+ (R06941, EC 1.1.1.157, 1.1.1.35). Catalysed by 3-hydroxybutyryl-CoA dehydrogenase: KONIH1_13525; 3-hydroxyacyl-CoA dehydrogenase / enoyl-CoA hydratase / 3-hydroxybutyryl-CoA epimerase: fadJ; 3-hydroxyacyl-CoA dehydrogenase / enoyl-CoA hydratase / 3-hydroxybutyryl-CoA epimerase / enoyl-CoA isomerase: fadB.
Step 9: 3-Oxoadipyl-CoA <=> Succinyl-CoA. Succinyl-CoA + Acetyl-CoA <=> CoA + 3-Oxoadipyl-CoA (R00829, EC 2.3.1.16, 2.3.1.174). Catalysed by acetyl-CoA acyltransferase: fadA (KONIH1_01300), fadI (KONIH1_20870); 3-oxo-5,6-didehydrosuberyl-CoA/3-oxoadipyl-CoA thiolase: KONIH1_13535; 3-oxoadipyl-CoA thiolase: KONIH1_15800.

## Trans-cinnamate degradation, trans-cinnamate => acetyl-CoA (module M00545, complete in this genome)
Step 1: trans-Cinnamate <=> cis-3-(3-Carboxyethenyl)-3,5-cyclohexadiene-1,2-diol. Reaction R06783. No gene is listed for this step.
Step 2: cis-3-(3-Carboxyethenyl)-3,5-cyclohexadiene-1,2-diol <=> trans-2,3-Dihydroxycinnamate. Reaction R06785. No gene is listed for this step.
Step 3: From the substrate of step 1: trans-Cinnamate => trans-3-Hydroxycinnamate. Reaction R06781. No gene is listed for this step.
Step 4: trans-3-Hydroxycinnamate <=> trans-2,3-Dihydroxycinnamate. trans-3-Hydroxycinnamate + Oxygen + NADH + H+ <=> trans-2,3-Dihydroxycinnamate + H2O + NAD+ (R06787, EC 1.14.13.127). Catalysed by 3-(3-hydroxy-phenyl)propionate hydroxylase: mhpA (KONIH1_16730).
Step 5: trans-2,3-Dihydroxycinnamate <=> 2-Hydroxy-6-ketononatrienedioate. trans-2,3-Dihydroxycinnamate + Oxygen <=> 2-Hydroxy-6-ketononatrienedioate (R06788, EC 1.13.11.16). Catalysed by 2,3-dihydroxyphenylpropionate 1,2-dioxygenase: mhpB (KONIH1_16725).
Step 6: 2-Hydroxy-6-ketononatrienedioate <=> 2-Hydroxy-2,4-pentadienoate. 2-Hydroxy-6-ketononatrienedioate + H2O <=> 2-Hydroxy-2,4-pentadienoate + Fumarate (R06789, EC 3.7.1.14). Catalysed by 2-hydroxy-6-oxonona-2,4-dienedioate hydrolase: KONIH1_16720.
Step 7: 2-Hydroxy-2,4-pentadienoate <=> 4-Hydroxy-2-oxopentanoate. 2-Hydroxy-2,4-pentadienoate + H2O <=> 4-Hydroxy-2-oxopentanoate (R02601, EC 4.2.1.80). Catalysed by 2-keto-4-pentenoate hydratase: KONIH1_16715.
Step 8: 4-Hydroxy-2-oxopentanoate <=> Acetaldehyde. Acetaldehyde + Pyruvate <=> 4-Hydroxy-2-oxopentanoate (R00750, EC 4.1.3.39). Catalysed by 4-hydroxy 2-oxovalerate aldolase: KONIH1_16705.
Step 9: Acetaldehyde <=> Acetyl-CoA. Acetaldehyde + CoA + NAD+ <=> Acetyl-CoA + NADH + H+ (R00228, EC 1.2.1.10). Catalysed by acetaldehyde dehydrogenase (acetylating): KONIH1_03505; aldehyde dehydrogenase: KONIH1_21225; acetaldehyde dehydrogenase / alcohol dehydrogenase: KONIH1_17065; acetaldehyde dehydrogenase: KONIH1_16710.

## Homoprotocatechuate degradation, homoprotocatechuate => 2-oxohept-3-enedioate (module M00533, complete in this genome)
Step 1: 3,4-Dihydroxyphenylacetate <=> 2-Hydroxy-5-carboxymethylmuconate semialdehyde. 3,4-Dihydroxyphenylacetate + Oxygen <=> 2-Hydroxy-5-carboxymethylmuconate semialdehyde (R03303, EC 1.13.11.15). Catalysed by 3,4-dihydroxyphenylacetate 2,3-dioxygenase: KONIH1_03770.
Step 2: 2-Hydroxy-5-carboxymethylmuconate semialdehyde <=> 5-Carboxymethyl-2-hydroxymuconate. 2-Hydroxy-5-carboxymethylmuconate semialdehyde + NAD+ + H2O <=> 5-Carboxymethyl-2-hydroxymuconate + NADH + H+ (R04418, EC 1.2.1.60). Catalysed by 5-carboxymethyl-2-hydroxymuconic-semialdehyde dehydrogenase: KONIH1_03775.
Step 3: 5-Carboxymethyl-2-hydroxymuconate <=> 5-Carboxy-2-oxohept-3-enedioate (R04379, EC 5.3.3.10). Catalysed by 5-carboxymethyl-2-hydroxymuconate isomerase: KONIH1_03765.
Step 4: 5-Carboxy-2-oxohept-3-enedioate <=> 2-Hydroxyhepta-2,4-dienedioate. 5-Carboxy-2-oxohept-3-enedioate <=> 2-Hydroxyhepta-2,4-dienedioate + CO2 (R04380, EC 4.1.1.68). Catalysed by 5-oxopent-3-ene-1,2,5-tricarboxylate decarboxylase / 2-hydroxyhepta-2,4-diene-1,7-dioate isomerase: KONIH1_03780, KONIH1_03785.
Step 5: 2-Hydroxyhepta-2,4-dienedioate <=> 2-Oxohept-3-enedioate. 2-Oxohept-3-enedioate <=> 2-Hydroxyhepta-2,4-dienedioate (R04134, EC 5.3.3.-). Catalysed by 5-oxopent-3-ene-1,2,5-tricarboxylate decarboxylase / 2-hydroxyhepta-2,4-diene-1,7-dioate isomerase: KONIH1_03780, KONIH1_03785.

## Ascorbate degradation, ascorbate => D-xylulose-5P (module M00550, complete in this genome)
Step 1: Ascorbate <=> L-Ascorbate 6-phosphate. Protein N(pi)-phospho-L-histidine + Ascorbate <=> Protein histidine + L-Ascorbate 6-phosphate (R07671, EC 2.7.1.194). Catalysed by ascorbate PTS system EIIA or EIIAB component: KONIH1_00175, KONIH1_02575, KONIH1_10010, KONIH1_14885, KONIH1_20675; ascorbate PTS system EIIB component: KONIH1_00155, KONIH1_02570, KONIH1_10030, KONIH1_14880, KONIH1_20670; ascorbate PTS system EIIC component: KONIH1_00160, KONIH1_02565, KONIH1_10025, KONIH1_14875, KONIH1_20665.
Step 2: L-Ascorbate 6-phosphate <=> 3-Dehydro-L-gulonate 6-phosphate. L-Ascorbate 6-phosphate + H2O <=> 3-Dehydro-L-gulonate 6-phosphate (R07677, EC 3.1.1.-). Catalysed by L-ascorbate 6-phosphate lactonase: KONIH1_02560.
Step 3: 3-Dehydro-L-gulonate 6-phosphate <=> L-Xylulose 5-phosphate. 3-Dehydro-L-gulonate 6-phosphate + H+ <=> L-Xylulose 5-phosphate + CO2 (R07125, EC 4.1.1.85). Catalysed by 3-dehydro-L-gulonate-6-phosphate decarboxylase: ulaD (KONIH1_02580), sgbH (KONIH1_28230).
Step 4: L-Xylulose 5-phosphate <=> L-Ribulose 5-phosphate. L-Ribulose 5-phosphate <=> L-Xylulose 5-phosphate (R03244, EC 5.1.3.22). Catalysed by L-ribulose-5-phosphate 3-epimerase: KONIH1_02585, KONIH1_08450, KONIH1_28235.
Step 5: L-Ribulose 5-phosphate <=> D-Xylulose 5-phosphate (R05850, EC 5.1.3.4). Catalysed by L-ribulose-5-phosphate 4-epimerase: araD (KONIH1_02590), araD (KONIH1_04490), araD (KONIH1_08455), araD (KONIH1_28240).

## Galacturonate degradation, bacteria, galacturonate => pyruvate + glyceraldehyde-3P (module M00631, complete in this genome)
Step 1: D-Galacturonate <=> D-Tagaturonate (R01983, EC 5.3.1.12). Catalysed by glucuronate isomerase: KONIH1_25900.
Step 2: D-Tagaturonate <=> D-Altronate. D-Altronate + NAD+ <=> D-Tagaturonate + NADH + H+ (R02555, EC 1.1.1.58). Catalysed by tagaturonate reductase: KONIH1_03855, KONIH1_15280.
Step 3: D-Altronate <=> 2-Dehydro-3-deoxy-D-gluconate. D-Altronate <=> 2-Dehydro-3-deoxy-D-gluconate + H2O (R01540, EC 4.2.1.7). Catalysed by altronate hydrolase: KONIH1_25895, KONIH1_27350.
Step 4: 2-Dehydro-3-deoxy-D-gluconate <=> 2-Dehydro-3-deoxy-6-phospho-D-gluconate. ATP + 2-Dehydro-3-deoxy-D-gluconate <=> ADP + 2-Dehydro-3-deoxy-6-phospho-D-gluconate (R01541, EC 2.7.1.45). Catalysed by 2-dehydro-3-deoxygluconokinase: KONIH1_27880, KONIH1_28080.
Step 5: 2-Dehydro-3-deoxy-6-phospho-D-gluconate <=> Pyruvate + D-Glyceraldehyde 3-phosphate. 2-Dehydro-3-deoxy-6-phospho-D-gluconate <=> D-Glyceraldehyde 3-phosphate + Pyruvate (R05605, EC 4.1.2.14). Catalysed by 2-dehydro-3-deoxyphosphogluconate aldolase / (4S)-4-hydroxy-2-oxoglutarate aldolase: KONIH1_18130; 2-dehydro-3-deoxy-phosphogluconate aldolase: KONIH1_24780.

## Assimilatory sulfate reduction, sulfate => H2S (module M00176, complete in this genome)
Step 1: Sulfate <=> Adenylyl sulfate. ATP + Sulfate <=> Diphosphate + Adenylyl sulfate (R00529, EC 2.7.7.4). Catalysed by sulfate adenylyltransferase subunit 1: cysN (KONIH1_23475); sulfate adenylyltransferase subunit 2: KONIH1_23480.
Step 2: Adenylyl sulfate <=> 3'-Phosphoadenylyl sulfate. ATP + Adenylyl sulfate <=> ADP + 3'-Phosphoadenylyl sulfate (R00509, EC 2.7.1.25). Catalysed by adenylylsulfate kinase: KONIH1_23470.
Step 3: 3'-Phosphoadenylyl sulfate <=> Sulfite. Thioredoxin + 3'-Phosphoadenylyl sulfate <=> Thioredoxin disulfide + Sulfite + Adenosine 3',5'-bisphosphate (R02021, EC 1.8.4.8). Catalysed by phosphoadenosine phosphosulfate reductase: KONIH1_23530.
Step 4: Sulfite <=> Hydrogen sulfide. Hydrogen sulfide + 3 NADP+ + 3 H2O <=> Sulfite + 3 NADPH + 3 H+ (R00858, EC 1.8.1.2). Catalysed by sulfite reductase (NADPH) flavoprotein alpha-component: cysJ (KONIH1_23540); sulfite reductase (NADPH) hemoprotein beta-component: KONIH1_23535.

## Assimilatory nitrate reduction, nitrate => ammonia (module M00531, complete in this genome)
Step 1: Nitrate <=> Nitrite. Nitrite + Acceptor + H2O <=> Nitrate + Reduced acceptor (R00798, EC 1.7.99.-). Catalysed by nitrate reductase / nitrite oxidoreductase, alpha subunit: narZ (KONIH1_14065), narZ (KONIH1_17130); nitrate reductase / nitrite oxidoreductase, beta subunit: narH (KONIH1_14060), narH (KONIH1_17125); assimilatory nitrate reductase catalytic subunit: KONIH1_17155; nitrate reductase gamma subunit: narI (KONIH1_14050), narI (KONIH1_17115).
Step 2: Nitrite <=> Ammonia. Ammonia + 3 NAD+ + 2 H2O <=> Nitrite + 3 NADH + 3 H+ (R00787, EC 1.7.1.15, 1.7.1.4). Catalysed by nitrite reductase [NAD(P)H]: KONIH1_17160; nitrite reductase (NADH) large subunit: KONIH1_27080; nitrite reductase (NADH) small subunit: nirD (KONIH1_27085). Alternatively: Ammonia + 3 NADP+ + 2 H2O <=> Nitrite + 3 NADPH + 3 H+ (R00789, EC 1.7.1.4). Catalysed by nitrite reductase [NAD(P)H]: KONIH1_17160.

## Phosphate acetyltransferase-acetate kinase pathway, acetyl-CoA => acetate (module M00579, complete in this genome)
Step 1: Acetyl-CoA <=> Acetyl phosphate. Acetyl-CoA + Orthophosphate <=> CoA + Acetyl phosphate (R00230, EC 2.3.1.8). Catalysed by phosphate acetyltransferase: KONIH1_20650; putative phosphotransacetylase: KONIH1_03475.
Step 2: Acetyl phosphate <=> Acetate. ATP + Acetate <=> ADP + Acetyl phosphate (R00315, EC 2.7.2.1). Catalysed by acetate kinase: KONIH1_20645.

## CAM (Crassulacean acid metabolism), dark (module M00168, complete in this genome)
Step 1: Phosphoenolpyruvate + CO2 <=> Oxaloacetate. Orthophosphate + Oxaloacetate <=> H2O + Phosphoenolpyruvate + CO2 (R00345, EC 4.1.1.31). Catalysed by phosphoenolpyruvate carboxylase: KONIH1_00770.
Step 2: Oxaloacetate <=> (S)-Malate. (S)-Malate + NAD+ <=> Oxaloacetate + NADH + H+ (R00342, EC 1.1.1.37). Catalysed by malate dehydrogenase: KONIH1_26500.

## Reductive citrate cycle (Arnon-Buchanan cycle) (module M00173, partly present)
Step 1: Acetyl-CoA <=> Pyruvate. 2 Reduced ferredoxin + Acetyl-CoA + CO2 + 2 H+ <=> 2 Oxidized ferredoxin + Pyruvate + CoA (R01196, EC 1.2.7.1). Catalysed by pyruvate-ferredoxin/flavodoxin oxidoreductase: KONIH1_13165, KONIH1_19240. Alternatively: Pyruvate + CoA + Oxidized flavodoxin <=> Acetyl-CoA + CO2 + Reduced flavodoxin (R10866, EC 1.2.8.1). Catalysed by pyruvate-ferredoxin/flavodoxin oxidoreductase: KONIH1_13165, KONIH1_19240.
Step 2: Pyruvate <=> Phosphoenolpyruvate. ATP + Pyruvate + H2O <=> AMP + Phosphoenolpyruvate + Orthophosphate (R00199, EC 2.7.9.2). Catalysed by pyruvate, water dikinase: KONIH1_16890.
Step 3: Phosphoenolpyruvate <=> Oxaloacetate. Reaction R00345 (KONIH1_00770), as in step 1 of module M00168.
Step 4: Oxaloacetate <=> (S)-Malate. Reaction R00342 (KONIH1_26500), as in step 2 of module M00168.
Step 5: (S)-Malate <=> Fumarate. (S)-Malate <=> Fumarate + H2O (R01082, EC 4.2.1.2). Catalysed by fumarate hydratase D: KONIH1_16780; fumarate hydratase, class I: KONIH1_08615, KONIH1_15780, KONIH1_15940; fumarate hydratase, class II: fumC (KONIH1_15935).
Step 6: Fumarate <=> Succinate. Quinone + Succinate <=> Hydroquinone + Fumarate (R02164, EC 1.3.5.1). Catalysed by succinate dehydrogenase flavoprotein subunit: sdhA (KONIH1_08560); succinate dehydrogenase iron-sulfur subunit: sdhB (KONIH1_08565); succinate dehydrogenase cytochrome b subunit: sdhC (KONIH1_08550); succinate dehydrogenase membrane anchor subunit: sdhD (KONIH1_08555); succinate dehydrogenase flavoprotein subunit: KONIH1_02400; succinate dehydrogenase iron-sulfur subunit: KONIH1_02395; succinate dehydrogenase subunit C: KONIH1_02390; succinate dehydrogenase subunit D: KONIH1_02385.
Step 7: Succinate <=> Succinyl-CoA. ATP + Succinate + CoA <=> ADP + Orthophosphate + Succinyl-CoA (R00405, EC 6.2.1.5). Catalysed by succinyl-CoA synthetase alpha subunit: KONIH1_08585; succinyl-CoA synthetase beta subunit: sucC (KONIH1_08580).
Step 8: Succinyl-CoA <=> 2-Oxoglutarate. Reaction R01197. No gene is listed for this step.
Step 9: 2-Oxoglutarate <=> Isocitrate. Isocitrate + NADP+ <=> 2-Oxoglutarate + CO2 + NADPH + H+ (R00267, EC 1.1.1.42). Catalysed by isocitrate dehydrogenase: KONIH1_11580.
Step 10: Isocitrate <=> cis-Aconitate. Isocitrate <=> cis-Aconitate + H2O (R01900, EC 4.2.1.3). Catalysed by aconitate hydratase: KONIH1_04315, KONIH1_12210; aconitate hydratase 2 / 2-methylisocitrate dehydratase: KONIH1_04810.
Step 11: cis-Aconitate <=> Citrate. Citrate <=> cis-Aconitate + H2O (R01325, EC 4.2.1.3). Catalysed by aconitate hydratase: KONIH1_04315, KONIH1_12210; aconitate hydratase 2 / 2-methylisocitrate dehydratase: KONIH1_04810.
Step 12: Citrate <=> (3S)-Citryl-CoA. Reaction R01322. No gene is listed for this step.
Step 13: (3S)-Citryl-CoA <=> Oxaloacetate + Acetyl-CoA. Reaction R00354. No gene is listed for this step.

## Reductive pentose phosphate cycle (Calvin cycle) (module M00165, partly present)
Step 1: CO2 + D-Ribulose 1,5-bisphosphate <=> 3-Phospho-D-glycerate. Reaction R00024. No gene is listed for this step.
Step 2: 3-Phospho-D-glycerate <=> 3-Phospho-D-glyceroyl phosphate. ATP + 3-Phospho-D-glycerate <=> ADP + 3-Phospho-D-glyceroyl phosphate (R01512, EC 2.7.2.3). Catalysed by phosphoglycerate kinase: KONIH1_24920.
Step 3: 3-Phospho-D-glyceroyl phosphate <=> D-Glyceraldehyde 3-phosphate. D-Glyceraldehyde 3-phosphate + Orthophosphate + NAD+ <=> 3-Phospho-D-glyceroyl phosphate + NADH + H+ (R01061, EC 1.2.1.12). Catalysed by glyceraldehyde 3-phosphate dehydrogenase (phosphorylating): KONIH1_11780, KONIH1_13435, KONIH1_13610.
Step 4: D-Glyceraldehyde 3-phosphate <=> Glycerone phosphate (R01015, EC 5.3.1.1). Catalysed by triosephosphate isomerase (TIM): KONIH1_28575.
Step 5: D-Glyceraldehyde 3-phosphate + Glycerone phosphate <=> D-Fructose 1,6-bisphosphate. D-Fructose 1,6-bisphosphate <=> Glycerone phosphate + D-Glyceraldehyde 3-phosphate (R01068, EC 4.1.2.13). Catalysed by fructose-bisphosphate aldolase, class II: KONIH1_00165, KONIH1_24915, KONIH1_28650, KONIH1_28655; fructose-bisphosphate aldolase, class I: KONIH1_19795.
Step 6: D-Fructose 1,6-bisphosphate <=> D-Fructose 6-phosphate. D-Fructose 1,6-bisphosphate + H2O <=> D-Fructose 6-phosphate + Orthophosphate (R00762, EC 3.1.3.11). Catalysed by fructose-1,6-bisphosphatase II: KONIH1_28555; fructose-1,6-bisphosphatase I: KONIH1_02755.
Step 7: D-Fructose 6-phosphate + D-Glyceraldehyde 3-phosphate <=> D-Erythrose 4-phosphate + D-Xylulose 5-phosphate. Reaction R01067 (KONIH1_07825, KONIH1_07830, KONIH1_09080, KONIH1_09085, KONIH1_10015, KONIH1_10020, KONIH1_11495, KONIH1_20655, KONIH1_20660, KONIH1_21270, KONIH1_24955), as in step 8 of module M00004.
Step 8: D-Erythrose 4-phosphate + Glycerone phosphate <=> Sedoheptulose 1,7-bisphosphate. Sedoheptulose 1,7-bisphosphate <=> Glycerone phosphate + D-Erythrose 4-phosphate (R01829, EC 4.1.2.13). Catalysed by fructose-bisphosphate aldolase, class II: KONIH1_00165, KONIH1_24915, KONIH1_28650, KONIH1_28655; fructose-bisphosphate aldolase, class I: KONIH1_19795.
Step 9: From the product of step 7: D-Erythrose 4-phosphate + D-Fructose 6-phosphate <=> Sedoheptulose 7-phosphate + D-Glyceraldehyde 3-phosphate. Reaction R08575 (KONIH1_04175, KONIH1_11490), as in step 7 of module M00004.
Step 10: From the product of step 8: Sedoheptulose 1,7-bisphosphate <=> Sedoheptulose 7-phosphate. Reaction R01845. No gene is listed for this step.
Step 11: Sedoheptulose 7-phosphate + D-Glyceraldehyde 3-phosphate <=> D-Ribose 5-phosphate + D-Xylulose 5-phosphate. Reaction R01641 (KONIH1_07825, KONIH1_07830, KONIH1_09080, KONIH1_09085, KONIH1_10015, KONIH1_10020, KONIH1_11495, KONIH1_20655, KONIH1_20660, KONIH1_21270, KONIH1_24955), as in step 6 of module M00004.
Step 12: D-Ribose 5-phosphate <=> D-Ribulose 5-phosphate. Reaction R01056 (KONIH1_24865, KONIH1_02135, KONIH1_11485), as in step 5 of module M00004.
Step 13: From the product of step 11: D-Xylulose 5-phosphate <=> D-Ribulose 5-phosphate. Reaction R01529 (KONIH1_27110), as in step 4 of module M00004.
Step 14: D-Ribulose 5-phosphate <=> D-Ribulose 1,5-bisphosphate. Reaction R01523. No gene is listed for this step.

## Methylaspartate cycle (module M00740, partly present)
Step 1: Oxaloacetate + Acetyl-CoA <=> Citrate. Citrate + CoA <=> Acetyl-CoA + H2O + Oxaloacetate (R00351, EC 2.3.3.1). Catalysed by citrate synthase: gltA (KONIH1_08545), gltA (KONIH1_19575).
Step 2: Citrate <=> cis-Aconitate. Reaction R01325 (KONIH1_04315, KONIH1_12210, KONIH1_04810), as in step 11 of module M00173.
Step 3: cis-Aconitate <=> Isocitrate. Reaction R01900 (KONIH1_04315, KONIH1_12210, KONIH1_04810), as in step 10 of module M00173.
Step 4: Isocitrate <=> Oxalosuccinate. Isocitrate + NADP+ <=> Oxalosuccinate + NADPH + H+ (R01899, EC 1.1.1.42). Catalysed by isocitrate dehydrogenase: KONIH1_11580.
Step 5: Oxalosuccinate <=> 2-Oxoglutarate. Oxalosuccinate <=> 2-Oxoglutarate + CO2 (R00268, EC 1.1.1.42). Catalysed by isocitrate dehydrogenase: KONIH1_11580.
Step 6: 2-Oxoglutarate <=> L-Glutamate. L-Glutamate + NADP+ + H2O <=> 2-Oxoglutarate + Ammonia + NADPH + H+ (R00248, EC 1.4.1.13, 1.4.1.3, 1.4.1.4). Catalysed by glutamate dehydrogenase (NAD(P)+): KONIH1_13595; glutamate dehydrogenase (NADP+): KONIH1_11880; glutamate synthase (NADPH) large chain: gltB (KONIH1_26375); glutamate synthase (NADPH) small chain: KONIH1_26380.
Step 7: L-Glutamate <=> L-threo-3-Methylaspartate. L-threo-3-Methylaspartate <=> L-Glutamate (R00262, EC 5.4.99.1). Catalysed by methylaspartate mutase sigma subunit: KONIH1_08655; methylaspartate mutase epsilon subunit: KONIH1_08645.
Step 8: L-threo-3-Methylaspartate <=> Mesaconate. L-threo-3-Methylaspartate <=> Mesaconate + Ammonia (R03696, EC 4.3.1.2). Catalysed by methylaspartate ammonia-lyase: KONIH1_08640.
Step 9: Mesaconate <=> 2-Methylfumaryl-CoA. Reaction R10904. No gene is listed for this step.
Step 10: 2-Methylfumaryl-CoA <=> L-erythro-3-Methylmalyl-CoA. Reaction R05076. No gene is listed for this step.
Step 11: L-erythro-3-Methylmalyl-CoA <=> Glyoxylate. Reaction R00934. No gene is listed for this step.
Step 12: Glyoxylate + Acetyl-CoA <=> L-Malyl-CoA. Reaction R00473. No gene is listed for this step.
Step 13: L-Malyl-CoA <=> (S)-Malate. Reaction R10612. No gene is listed for this step.
Step 14: (S)-Malate <=> Oxaloacetate. Reaction R00342 (KONIH1_26500), as in step 2 of module M00168.

## Methylcitrate cycle (module M00982, partly present)
Step 1: Oxaloacetate + Propanoyl-CoA <=> 2-Methylcitrate. Reaction R00931. No gene is listed for this step.
Step 2: 2-Methylcitrate <=> 2-Methyl-trans-aconitate. Reaction R11263. No gene is listed for this step.
Step 3: 2-Methyl-trans-aconitate <=> (Z)-But-2-ene-1,2,3-tricarboxylate. Reaction R11264. No gene is listed for this step.
Step 4: (Z)-But-2-ene-1,2,3-tricarboxylate <=> (2S,3R)-3-Hydroxybutane-1,2,3-tricarboxylate. (2S,3R)-3-Hydroxybutane-1,2,3-tricarboxylate <=> (Z)-But-2-ene-1,2,3-tricarboxylate + H2O (R04425, EC 4.2.1.99). Catalysed by aconitate hydratase 2 / 2-methylisocitrate dehydratase: KONIH1_04810.
Step 5: (2S,3R)-3-Hydroxybutane-1,2,3-tricarboxylate <=> Succinate. (2S,3R)-3-Hydroxybutane-1,2,3-tricarboxylate <=> Pyruvate + Succinate (R00409, EC 4.1.3.30). Catalysed by isocitrate/methylisocitrate lyase: KONIH1_01585.
Step 6: Succinate <=> Fumarate. Reaction R02164 (sdhA, sdhB, sdhC, sdhD, KONIH1_02400, KONIH1_02395, KONIH1_02390, KONIH1_02385), as in step 6 of module M00173.
Step 7: Fumarate <=> (S)-Malate. Reaction R01082 (KONIH1_16780, KONIH1_08615, KONIH1_15780, KONIH1_15940, fumC), as in step 5 of module M00173.
Step 8: (S)-Malate <=> Oxaloacetate. Reaction R00342 (KONIH1_26500), as in step 2 of module M00168. Alternatively: (S)-Malate + Quinone <=> Oxaloacetate + Hydroquinone (R00361, EC 1.1.5.4). Catalysed by malate dehydrogenase (quinone): KONIH1_15735, KONIH1_20280.

## Lysine degradation, bacteria, L-lysine => succinate (module M00956, partly present)
Step 1: L-Lysine <=> Cadaverine. L-Lysine <=> Cadaverine + CO2 (R00462, EC 4.1.1.18). Catalysed by lysine decarboxylase: KONIH1_05265, KONIH1_07220.
Step 2: Cadaverine <=> 5-Aminopentanal. Cadaverine + 2-Oxoglutarate <=> 5-Aminopentanal + L-Glutamate (R12214, EC 2.6.1.82). Catalysed by putrescine aminotransferase: KONIH1_25760.
Step 3: 5-Aminopentanal <=> 5-Aminopentanoate. 5-Aminopentanal + NAD+ + H2O <=> 5-Aminopentanoate + NADH + H+ (R12215, EC 1.2.1.19). Catalysed by aminobutyraldehyde dehydrogenase: KONIH1_13820.
Step 4: 5-Aminopentanoate <=> 5-Oxopentanoate. Reaction R02274. No gene is listed for this step.
Step 5: 5-Oxopentanoate <=> Glutarate. 5-Oxopentanoate + NAD+ + H2O <=> Glutarate + NADH + H+ (R02401, EC 1.2.1.20). Catalysed by succinate-semialdehyde dehydrogenase / glutarate-semialdehyde dehydrogenase: KONIH1_03705, gabD (KONIH1_05590).
Step 6: Glutarate + 2-Oxoglutarate <=> (S)-2-Hydroxyglutarate + Succinate. Reaction R12216. No gene is listed for this step.
Step 7: (S)-2-Hydroxyglutarate <=> 2-Oxoglutarate. Reaction R12217. No gene is listed for this step.

## Ectoine biosynthesis, aspartate => ectoine (module M00033, partly present)
Step 1: L-Aspartate <=> 4-Phospho-L-aspartate. ATP + L-Aspartate <=> ADP + 4-Phospho-L-aspartate (R00480, EC 2.7.2.4). Catalysed by aspartate kinase: KONIH1_01705; bifunctional aspartokinase / homoserine dehydrogenase 1: thrA (KONIH1_04150); bifunctional aspartokinase / homoserine dehydrogenase 2: metL (KONIH1_00725).
